1,3-dichlorobenzene degradation in Brevundimonas naejangsanensis
Subsystem of Brevundimonas-naejangsanensis (paromita98/RECONSTRUCTION-OF-GENOME-SCALE-METABOLIC-MODEL), a genome-scale metabolic model of Brevundimonas naejangsanensis. It holds 4 reactions.

1. rxn04646 (rxn04646_c0), EC 1.14.12.26
   H+ + O2 + NADH + Trichlorobenzene A -> NAD + 3,4,6-Trichloro-cis-1,2-dihydroxycyclohexa-3,5-diene  (cytosol)
   KEGG R06831; MetaNetX MNXR110576

2. rxn04671 (rxn04671_c0), EC 1.14.12.26
   H+ + O2 + NADH + Chlorobenzene -> NAD + 3-Chloro-cis-1,2-dihydroxycyclohexa-3,5-diene  (cytosol)
   KEGG R06856; MetaNetX MNXR110595

3. RXN-9853 (rxn25893_c0), EC 1.14.12.26
   H+ + O2 + NADH + 1,3-Dichlorobenzene -> NAD + (1R,2S)-3,5-dichlorocyclohexa-3,5-diene-1,2-diol  (cytosol)

4. RXN-9878 (rxn25906_c0), EC 1.14.12.26
   H+ + O2 + NADH + o-Dichlorobenzene -> NAD + (1R,2S)-3,4-dichlorocyclohexa-3,5-diene-1,2-diol  (cytosol)